Cardiolipin Biosynthesis CL(20:5(5Z,8Z,11Z,14Z,17Z)/16:1(9Z)/14:0/18:2(9Z,12Z)) (SMP0689139)

Organism: Rattus norvegicus
Category: Metabolite Pathway / Metabolic
Propagated by homology from SMP0236565

Description
Cardiolipin (CL) is an important component of the inner mitochondrial membrane where it constitutes about 20% of the total lipid composition. It is essential for the optimal function of numerous enzymes that are involved in mitochondrial energy metabolism (Wikipedia). Cardiolipin biosynthesis occurs mainly in the mitochondria, but there also exists an alternative synthesis route for CDP-diacylglycerol that takes place in the endoplasmic reticulum. This second route may supplement this pathway. All membrane-localized enzymes are coloured dark green in the image. First, dihydroxyacetone phosphate (or glycerone phosphate) from glycolysis is used by the cytosolic enzyme glycerol-3-phosphate dehydrogenase [NAD(+)] to synthesize sn-glycerol 3-phosphate. Second, the mitochondrial outer membrane enzyme glycerol-3-phosphate acyltransferase esterifies an acyl-group to the sn-1 position of sn-glycerol 3-phosphate to form 1-acyl-sn-glycerol 3-phosphate (lysophosphatidic acid or LPA). Third, the enzyme 1-acyl-sn-glycerol-3-phosphate acyltransferase converts LPA into phosphatidic acid (PA or 1,2-diacyl-sn-glycerol 3-phosphate) by esterifying an acyl-group to the sn-2 position of the glycerol backbone. PA is then transferred to the inner mitochondrial membrane to continue cardiolipin synthesis. Fourth, magnesium-dependent phosphatidate cytidylyltransferase catalyzes the conversion of PA into CDP-diacylglycerol. Fifth, CDP-diacylglycerol--glycerol-3-phosphate 3-phosphatidyltransferase synthesizes phosphatidylglycerophosphate (PGP). Sixth, phosphatidylglycerophosphatase and protein-tyrosine phosphatase dephosphorylates PGP to form phosphatidylglycerol (PG). Last, cardiolipin synthase catalyzes the synthesis of cardiolipin by transferring a phosphatidyl group from a second CDP-diacylglycerol to PG. It requires a divalent metal cation cofactor.

References
PMID 15057822, PMID 22673903, PMID 15489334, PMID 15632090